# Benzoate degradation - Pseudomonas sp. AN-1
KEGG pathway psao00362
Organism: Pseudomonas sp. AN-1 (Prokaryotes > Bacteria > other Gammaproteobacteria > Pseudomonas)
Genes are placed on KEGG's reference pathway by orthology. The organism may not use every step.
Only part of this genome's gene assignments is listed here.
Class: Metabolism > Xenobiotics biodegradation and metabolism

Catechol meta-cleavage, catechol => acetyl-CoA / 4-methylcatechol => propanoyl-CoA (module M00569, complete in this genome)
(1) Catechol => 2-Hydroxymuconate semialdehyde. Catechol + Oxygen <=> 2-Hydroxymuconate semialdehyde (R00816, EC 1.13.11.2). Catalysed by catechol 2,3-dioxygenase: SK095_02895, SK095_14875.
(2) 2-Hydroxymuconate semialdehyde => 2-Hydroxymuconate. 2-Hydroxymuconate semialdehyde + NAD+ + H2O <=> 2-Hydroxymuconate + NADH + H+ (R02762, EC 1.2.1.85). Catalysed by aminomuconate-semialdehyde/2-hydroxymuconate-6-semialdehyde dehydrogenase: SK095_02825, SK095_14870.
(3) 2-Hydroxymuconate <=> gamma-Oxalocrotonate (R03966, EC 5.3.2.6). Catalysed by 4-oxalocrotonate tautomerase: SK095_14840.
(4) gamma-Oxalocrotonate => 2-Hydroxy-2,4-pentadienoate. gamma-Oxalocrotonate <=> 2-Hydroxy-2,4-pentadienoate + CO2 (R02602, EC 4.1.1.77). Catalysed by 2-oxo-3-hexenedioate decarboxylase: dmpH (SK095_02815), dmpH (SK095_14845).
- Alternative to steps 2-4: 2-Hydroxymuconate semialdehyde => 2-Hydroxy-2,4-pentadienoate. 2-Hydroxy-2,4-pentadienoate + Formate <=> 2-Hydroxymuconate semialdehyde + H2O (R02604, EC 3.7.1.9). Catalysed by 2-hydroxymuconate-semialdehyde hydrolase: SK095_14865, SK095_16905.
(5) 2-Hydroxy-2,4-pentadienoate => 4-Hydroxy-2-oxopentanoate. 2-Hydroxy-2,4-pentadienoate + H2O <=> 4-Hydroxy-2-oxopentanoate (R02601, EC 4.2.1.80). Catalysed by 2-keto-4-pentenoate hydratase: mhpD (SK095_16785), mhpD (SK095_20845); 2-oxopent-4-enoate/cis-2-oxohex-4-enoate hydratase: dmpE (SK095_02820), SK095_03820, dmpE (SK095_05185), dmpE (SK095_14860).
(6) 4-Hydroxy-2-oxopentanoate => Pyruvate + Acetaldehyde. Acetaldehyde + Pyruvate <=> 4-Hydroxy-2-oxopentanoate (R00750, EC 4.1.3.39). Catalysed by 4-hydroxy 2-oxovalerate aldolase: dmpG (SK095_05175), dmpG (SK095_16795), dmpG (SK095_20855); 4-hydroxy-2-oxovalerate/4-hydroxy-2-oxohexanoate aldolase: dmpG (SK095_02800), dmpG (SK095_03830), dmpG (SK095_14850).
(7) Acetaldehyde <=> Acetyl-CoA. Acetaldehyde + CoA + NAD+ <=> Acetyl-CoA + NADH + H+ (R00228, EC 1.2.1.10). Catalysed by acetaldehyde dehydrogenase: SK095_05180, SK095_16790, SK095_20850; acetaldehyde/propanal dehydrogenase: SK095_02805, SK095_03825, SK095_14855.
(8) New starting compound: 4-Methylcatechol => 2-Hydroxy-5-methyl-cis,cis-muconic semialdehyde. 4-Methylcatechol + Oxygen <=> 2-Hydroxy-5-methyl-cis,cis-muconic semialdehyde (R05295, EC 1.13.11.2). Catalysed by catechol 2,3-dioxygenase: SK095_02895, SK095_14875.
(9) 2-Hydroxy-5-methyl-cis,cis-muconic semialdehyde => 2-Hydroxy-5-methyl-cis,cis-muconate. 2-Hydroxy-5-methyl-cis,cis-muconic semialdehyde + NAD+ + H2O <=> 2-Hydroxy-5-methyl-cis,cis-muconate + NADH + H+ (R05353, EC 1.2.1.85). Catalysed by aminomuconate-semialdehyde/2-hydroxymuconate-6-semialdehyde dehydrogenase: SK095_02825, SK095_14870.
(10) 2-Hydroxy-5-methyl-cis,cis-muconate <=> 2-Oxo-5-methyl-cis-muconate (R05389, EC 5.3.2.6). Catalysed by 4-oxalocrotonate tautomerase: SK095_14840.
(11) 2-Oxo-5-methyl-cis-muconate => 2-Hydroxy-cis-hex-2,4-dienoate. 2-Oxo-5-methyl-cis-muconate <=> 2-Hydroxy-cis-hex-2,4-dienoate + CO2 (R05374, EC 4.1.1.77). Catalysed by 2-oxo-3-hexenedioate decarboxylase: dmpH.
- Alternative to steps 9-11: 2-Hydroxy-5-methyl-cis,cis-muconic semialdehyde => 2-Hydroxy-cis-hex-2,4-dienoate. 2-Hydroxy-5-methyl-cis,cis-muconic semialdehyde + H2O <=> Formate + 2-Hydroxy-cis-hex-2,4-dienoate (R05865, EC 3.7.1.9). Catalysed by 2-hydroxymuconate-semialdehyde hydrolase: SK095_14865, SK095_16905.
(12) 2-Hydroxy-cis-hex-2,4-dienoate => 4-Hydroxy-2-oxohexanoic acid. 2-Hydroxy-cis-hex-2,4-dienoate + H2O <=> 4-Hydroxy-2-oxohexanoic acid (R05864, EC 4.2.1.132). Catalysed by 2-oxopent-4-enoate/cis-2-oxohex-4-enoate hydratase: dmpE, SK095_03820.
(13) 4-Hydroxy-2-oxohexanoic acid => Pyruvate + Propanal. Propanal + Pyruvate <=> 4-Hydroxy-2-oxohexanoic acid (R05298, EC 4.1.3.43). Catalysed by 4-hydroxy-2-oxovalerate/4-hydroxy-2-oxohexanoate aldolase: dmpG.
(14) Propanal => Propanoyl-CoA. Propanal + NAD+ + CoA <=> Propanoyl-CoA + NADH + H+ (R09097, EC 1.2.1.87). Catalysed by acetaldehyde/propanal dehydrogenase: SK095_02805, SK095_03825, SK095_14855.

Further reactions
- 2-Oxo-2,3-dihydrofuran-5-acetate => 3-Oxoadipate. 2-Oxo-2,3-dihydrofuran-5-acetate + H2O <=> 3-Oxoadipate (R02991, EC 3.1.1.24). Catalysed by 3-oxoadipate enol-lactonase: pcaD (SK095_06205).
- Benzene => Phenol. Benzene + Oxygen + NADH + H+ <=> Phenol + NAD+ + H2O (R10042, EC 1.14.13.244). Catalysed by phenol/toluene 2-monooxygenase (NADH) P3/A3: SK095_02875; phenol/toluene 2-monooxygenase (NADH) P1/A1: SK095_02885; phenol/toluene 2-monooxygenase (NADH) P2/A2: SK095_02880; phenol/toluene 2-monooxygenase (NADH) P4/A4: SK095_02870; phenol/toluene 2-monooxygenase (NADH) P5/A5: SK095_02865.
- Phenol => Catechol. Phenol + Oxygen + NADH + H+ <=> Catechol + NAD+ + H2O (R10043, EC 1.14.13.244). Catalysed by phenol/toluene 2-monooxygenase (NADH) P3/A3: SK095_02875; phenol/toluene 2-monooxygenase (NADH) P1/A1: SK095_02885; phenol/toluene 2-monooxygenase (NADH) P2/A2: SK095_02880; phenol/toluene 2-monooxygenase (NADH) P4/A4: SK095_02870; phenol/toluene 2-monooxygenase (NADH) P5/A5: SK095_02865.
- Cyclohexane-1-carboxylate => trans-4-Hydroxycyclohexanecarboxylate. Cyclohexane-1-carboxylate + 2 Reduced ferredoxin + Oxygen + 2 H+ <=> trans-4-Hydroxycyclohexanecarboxylate + 2 Oxidized ferredoxin + H2O (R13327, EC 1.14.15.40). Catalysed by ferredoxin, 2Fe-2S: fdx (SK095_19040).
- 3-Oxoadipyl-CoA => Succinyl-CoA + Acetyl-CoA. Succinyl-CoA + Acetyl-CoA <=> CoA + 3-Oxoadipyl-CoA (R00829, EC 2.3.1.16, 2.3.1.174). Catalysed by acetyl-CoA acyltransferase: fadA (SK095_00805), SK095_03305, SK095_03425; 3-oxoadipyl-CoA thiolase: pcaF (SK095_06215), pcaF (SK095_16990).
- 3,4-Dihydroxybenzoate => 3-Carboxy-cis,cis-muconate. 3,4-Dihydroxybenzoate + Oxygen <=> 3-Carboxy-cis,cis-muconate (R01631, EC 1.13.11.3). Catalysed by protocatechuate 3,4-dioxygenase, alpha subunit: pcaG (SK095_06245); protocatechuate 3,4-dioxygenase, beta subunit: pcaH (SK095_06250).
- 3-Carboxy-cis,cis-muconate => 2-Carboxy-2,5-dihydro-5-oxofuran-2-acetate. 2-Carboxy-2,5-dihydro-5-oxofuran-2-acetate <=> 3-Carboxy-cis,cis-muconate (R03307, EC 5.5.1.2). Catalysed by 3-carboxy-cis,cis-muconate cycloisomerase: SK095_06210.
- 2-Carboxy-2,5-dihydro-5-oxofuran-2-acetate <=> 2-Oxo-2,3-dihydrofuran-5-acetate. 2-Carboxy-2,5-dihydro-5-oxofuran-2-acetate <=> 2-Oxo-2,3-dihydrofuran-5-acetate + CO2 (R03470, EC 4.1.1.44). Catalysed by 4-carboxymuconolactone decarboxylase: pcaC (SK095_06200), SK095_13065.
- Parapyruvate => Pyruvate. Parapyruvate <=> 2 Pyruvate (R00008, EC 4.1.3.17). Catalysed by 4-hydroxy-4-methyl-2-oxoglutarate aldolase: SK095_06085.
- 4-Hydroxybenzoyl-CoA => 4-Hydroxybenzoate. 4-Hydroxybenzoyl-CoA + H2O <=> 4-Hydroxybenzoate + CoA (R01301, EC 3.1.2.23). Catalysed by 4-hydroxybenzoyl-CoA thioesterase: ybgC (SK095_09920).
- 3-Hydroxypimeloyl-CoA => 3-Oxopimeloyl-CoA. 3-Hydroxypimeloyl-CoA + NAD+ <=> 3-Oxopimeloyl-CoA + NADH + H+ (R05305, EC 1.1.1.35). Catalysed by 3-hydroxyacyl-CoA dehydrogenase / enoyl-CoA hydratase / 3-hydroxybutyryl-CoA epimerase / enoyl-CoA isomerase: fadB (SK095_00800); 3-hydroxyacyl-CoA dehydrogenase: SK095_03895.
- 3-Oxopimeloyl-CoA => Glutaryl-CoA. 3-Oxopimeloyl-CoA + CoA <=> Glutaryl-CoA + Acetyl-CoA (R05586, EC 2.3.1.16). Catalysed by acetyl-CoA acyltransferase: fadA, SK095_03305, SK095_03425.
- Glutaryl-CoA => Crotonoyl-CoA. Glutaryl-CoA + Electron-transferring flavoprotein <=> Crotonoyl-CoA + Reduced electron-transferring flavoprotein + CO2 (R02488, EC 1.3.8.6). Catalysed by glutaryl-CoA dehydrogenase: SK095_14685.
- Crotonoyl-CoA => (S)-3-Hydroxybutanoyl-CoA. (S)-3-Hydroxybutanoyl-CoA <=> Crotonoyl-CoA + H2O (R03026, EC 4.2.1.17). Catalysed by enoyl-CoA hydratase: SK095_02190, SK095_03680, paaF (SK095_17010); 3-hydroxyacyl-CoA dehydrogenase / enoyl-CoA hydratase / 3-hydroxybutyryl-CoA epimerase / enoyl-CoA isomerase: fadB.
- (S)-3-Hydroxybutanoyl-CoA => Acetoacetyl-CoA. (S)-3-Hydroxybutanoyl-CoA + NADP+ <=> Acetoacetyl-CoA + NADPH + H+ (R01976, EC 1.1.1.157). Catalysed by 3-hydroxybutyryl-CoA dehydrogenase: paaH (SK095_17000).
- Acetoacetyl-CoA => Acetyl-CoA. 2 Acetyl-CoA <=> CoA + Acetoacetyl-CoA (R00238, EC 2.3.1.16, 2.3.1.9). Catalysed by acetyl-CoA C-acetyltransferase: SK095_02185, SK095_02725, SK095_03865, SK095_03900, SK095_18795; acetyl-CoA acyltransferase: fadA, SK095_03305, SK095_03425.
- 2-Hydroxy-2-hydropyrone-4,6-dicarboxylate => 2-Pyrone-4,6-dicarboxylate. 2-Hydroxy-2-hydropyrone-4,6-dicarboxylate + NAD+ <=> 2-Pyrone-4,6-dicarboxylate + NADH + H+ (R04278, EC 1.1.1.312). Catalysed by 2-hydroxy-4-carboxymuconate semialdehyde hemiacetal dehydrogenase: SK095_06190.
- (1E)-4-Oxobut-1-ene-1,2,4-tricarboxylate => 4-Carboxy-4-hydroxy-2-oxoadipate. 4-Carboxy-4-hydroxy-2-oxoadipate <=> (1E)-4-Oxobut-1-ene-1,2,4-tricarboxylate + H2O (R04478, EC 4.2.1.83). Catalysed by 4-oxalomesaconate hydratase: galB (SK095_06080).
- 4-Carboxy-4-hydroxy-2-oxoadipate <=> Oxaloacetate + Pyruvate (R00350, EC 4.1.3.17). Catalysed by 4-hydroxy-4-methyl-2-oxoglutarate aldolase: SK095_06085.
- (1E)-4-Oxobut-1-ene-1,2,4-tricarboxylate <=> (1E,3E)-4-Hydroxybuta-1,3-diene-1,2,4-tricarboxylate (R07839, EC 5.3.2.8). Catalysed by 4-oxalomesaconate tautomerase: SK095_06090.
- 2-Hydroxy-2-hydropyrone-4,6-dicarboxylate => 2-Pyrone-4,6-dicarboxylate. 2-Hydroxy-2-hydropyrone-4,6-dicarboxylate + NADP+ <=> 2-Pyrone-4,6-dicarboxylate + NADPH + H+ (R04279, EC 1.1.1.312). Catalysed by 2-hydroxy-4-carboxymuconate semialdehyde hemiacetal dehydrogenase: SK095_06190.
- 3-Sulfocatechol => 2-Hydroxymuconate. 3-Sulfocatechol + Oxygen + H2O <=> 2-Hydroxymuconate + Sulfite (R07795, EC 1.13.11.2). Catalysed by catechol 2,3-dioxygenase: SK095_02895, SK095_14875.
- Benzoate => (1R,6S)-1,6-Dihydroxycyclohexa-2,4-diene-1-carboxylate. Benzoate + NADH + H+ + Oxygen <=> (1R,6S)-1,6-Dihydroxycyclohexa-2,4-diene-1-carboxylate + NAD+ (R05621, EC 1.14.12.10). Catalysed by benzoate/toluate 1,2-dioxygenase subunit alpha: benA (SK095_13940); benzoate/toluate 1,2-dioxygenase subunit beta: benB (SK095_13935).
- (1R,6S)-1,6-Dihydroxycyclohexa-2,4-diene-1-carboxylate => Catechol. (1R,6S)-1,6-Dihydroxycyclohexa-2,4-diene-1-carboxylate + NAD+ <=> Catechol + NADH + CO2 + H+ (R00813, EC 1.3.1.25). Catalysed by dihydroxycyclohexadiene carboxylate dehydrogenase: SK095_13925.
- Benzoate => (1R,6S)-1,6-Dihydroxycyclohexa-2,4-diene-1-carboxylate. Benzoate + NADPH + H+ + Oxygen <=> (1R,6S)-1,6-Dihydroxycyclohexa-2,4-diene-1-carboxylate + NADP+ (R05622, EC 1.14.12.10). Catalysed by benzoate/toluate 1,2-dioxygenase subunit alpha: benA; benzoate/toluate 1,2-dioxygenase subunit beta: benB.

Modules complete in this genome
- Benzoate degradation, benzoate => catechol / methylbenzoate => methylcatechol (M00551)
- Catechol meta-cleavage, catechol => acetyl-CoA / 4-methylcatechol => propanoyl-CoA (M00569)
